Exchange and demand reactions in Lacticaseibacillus rhamnosus
Subsystem of Lactobacillus rhamnosus strain Lrh19 (Tjmoutinho/Lactobacillus), a genome-scale metabolic model of Lacticaseibacillus rhamnosus. It holds 106 reactions.

Boundary reactions, extracellular, both ways: H+; L-methionine R-oxide; Pb; Glycine; L-alanylglycine; ala-L-Thr-L; ala-L-glu-L; Salicin; Cd2+; GLUM; D-Fructose; Glycerol-3-phosphate; H2O; Cu2+; D-Mannitol; Cys-Gly; GLCN; NH3; hexanesulfonate; Fe2+; Maltose; Glycerol; Gly-Met; Phosphate; L-Methionine; Choline sulfate; Zn2+; Choline; ala-L-asp-L; Sucrose; Melibiose; ethanesulfonate; Dulcose; Taurine; Gly-Phe; D-Serine; L-Serine; Xylose; D-Methionine; N-Acetyl-D-glucosamine; Butyro-betaine; Gly-Cys; Ursin; LACT; XAN; Gly-Gln; Riboflavin; Amylotriose; Sorbitol; D-Alanine; Mg; D-Mannose; Thyminose; Isethionate; butanesulfonate; L-Lysine; BET; Gly-Tyr; fe3; Na+; Mn2+; Co2+; ARSENOBETAINE; L-Methionine S-oxide; Hg2+; Ala-Leu; L-Cysteate; gly-asp-L; D-Glucose; MOPS; TRHL; D-Ribose; crotonobetaine; Sulfoacetate; gly-pro-L; Maltohexaose; Gly-Leu; O2; gly-glu-L; methanesulfonate; Ala-Gln; Uracil; L-Glutamine; met-L-ala-L; gly-asn-L; K+; Ala-His; Thiamin; CELB; L-Inositol; CO2; Spermidine; Menaquinone 7; Ca2+; ocdca; PAN; Folate; Cl-; L-Valine; L-Isoleucine; L-Arginine; L-Tryptophan; Heme; Nicotinamide ribonucleotide; Sulfate.

Boundary reactions, cytosol, both ways: Biomass.